Path2Models BMID000000142013: Streptomycin biosynthesis
Organism: Campylobacter jejuni subsp. jejuni serotype O:23/36 (strain 81-176)
3 reactions and 3 genes.
The model assigns no subsystems; reactions are grouped by the KEGG pathway of their KEGG reaction, so a group may be only a fragment of its pathway. Arrows are two-way because the pipeline did not curate directions.

- H2O + 1D-myo-inositol 3-phosphate(2-) <=> myo-inositol + phosphate in the intracellular. 1D-myo-Inositol 3-phosphate phosphohydrolase (EC 3.1.3.25), encoded by CJJ81176_0163.
- dTDP-4-dehydro-6-deoxy-L-mannose(2-) <=> dTDP-4-dehydro-6-deoxy-alpha-D-glucose in the intracellular. dTDP-4-dehydro-6-deoxy-D-glucose 3,5-epimerase (EC 5.1.3.13), encoded by CJJ81176_1430.
- beta-D-glucose 6-phosphate(2-) <=> alpha-D-glucose 1-phosphate(2-) in the intracellular. alpha-D-Glucose 1-phosphate 1,6-phosphomutase (EC 5.4.2.2, 5.4.2.5), encoded by CJJ81176_1406.

Genes: CJJ81176_0163, CJJ81176_1430, CJJ81176_1406